AGORA 1.03 Raoultella planticola ATCC 33531: Galactose metabolism
Organism: Raoultella planticola ATCC 33531
12 reactions and 16 genes.

reaction | equation | compartment | EC | gene rule | PMID
6PGALSZ2i: 6-phospho-beta-galactosidase | H2O + Lactose 6-phosphate => 6-Phospho-D-galactose + beta D-glucose | cytosol | - | g.242501.CDS.5266 | -
GAL6PI: galactose-6-phosphate isomerase | 6-Phospho-D-galactose <=> D-Tagatose 6-phosphate | cytosol | - | g.242501.CDS.472 | -
GLTPD: Galactitol-1-phosphate dehydrogenase | Galactitol 1-phosphate + NAD+ <=> H+ + NADH + D-Tagatose 6-phosphate | cytosol | 1.1.1.251, 1.1.1. | g.242501.CDS.1832 or g.242501.CDS.1832 | -
DDGALK: 2-dehydro-3-deoxygalactonokinase | 2-Dehydro-3-deoxy-D-galactonate + ATP => 2-Dehydro-3-deoxy-D-galactonate 6-phosphate + ADP + H+ | cytosol | 2.7.1.178, 2.7.1.58 | g.242501.CDS.1721 | -
DDPGALA: 2-dehydro-3-deoxy-6-phosphogalactonate aldolase | 2-Dehydro-3-deoxy-D-galactonate 6-phosphate <=> Glyceraldehyde 3-phosphate + pyruvate | cytosol | 4.1.2.21, 4.1.2.55 | g.242501.CDS.1114 or g.242501.CDS.1524 | -
TGBPA: Tagatose-bisphosphate aldolase | D-Tagatose 1,6-biphosphate <=> Dihydroxyacetone phosphate + Glyceraldehyde 3-phosphate | cytosol | 4.1.2.40 | g.242501.CDS.1374 or g.242501.CDS.230 | -
LACZ: b-galactosidase | H2O + Lactose => D-Galactose + D-glucose | cytosol | 3.2.1.108, 3.2.1.23 | (g.242501.CDS.165 or g.242501.CDS.5272 or g.242501.CDS.3399) or (g.242501.CDS.165 or g.242501.CDS.3399 or g.242501.CDS.5272) | -
GALK: Galactokinase | ATP + D-Galactose => ADP + (2R,3R,4S,5R,6R)-3,4,5-trihydroxy-6-(hydroxymethyl)oxan-2-yl phosphate + H+ | cytosol | - | g.242501.CDS.4112 | -
GALT: Galactose-1-Phosphate Uridylyltransferase | (2R,3R,4S,5R,6R)-3,4,5-trihydroxy-6-(hydroxymethyl)oxan-2-yl phosphate + H+ + UTP <=> Diphosphate + UDP-D-galactose(2-) | cytosol | 2.7.7.10, 2.7.7.64 | g.242501.CDS.4327 | -
UDPG4E: UDPglucose 4-Epimerase | UDPglucose <=> UDP-D-galactose(2-) | cytosol | 5.1.3.2 | g.242501.CDS.4250 | -
UGLT: UDPglucose-Hexose-1-Phosphate Uridylyltransferase | (2R,3R,4S,5R,6R)-3,4,5-trihydroxy-6-(hydroxymethyl)oxan-2-yl phosphate + UDPglucose <=> D-Glucose 1-phosphate + UDP-D-galactose(2-) | cytosol | 2.7.7.12 | - | -
GALU: UTP-Glucose-1-Phosphate Uridylyltransferase | D-Glucose 1-phosphate + H+ + UTP <=> Diphosphate + UDPglucose | cytosol | - | g.242501.CDS.2996 or g.242501.CDS.2906 | -

Genes: g.242501.CDS.5266, g.242501.CDS.1721, g.242501.CDS.1114, g.242501.CDS.1524, g.242501.CDS.472, g.242501.CDS.4112, g.242501.CDS.4327, g.242501.CDS.2996, g.242501.CDS.2906, g.242501.CDS.1832, g.242501.CDS.165, g.242501.CDS.5272, g.242501.CDS.3399, g.242501.CDS.1374, g.242501.CDS.230, g.242501.CDS.4250